Oxydoreduction balance in an organism or community that the file does not name
Subsystem of iJL197 (jclachance/iJL208), a genome-scale metabolic model of an organism or community that the file does not name. It holds 4 reactions and 3 genes.

reaction | equation | compartment | EC | gene rule | PMID
NOX: NADH oxidase | H+ + NADH + O2 → Hydrogen peroxide + NAD+ | cytosol | 1.6.3.1, 1.6.3.3 | nox | - Closed in the default model.
METSR_R1: L methionine S oxide reductase trdrd | L Methionine S oxide + Reduced thioredoxin → H2O + L-Methionine + Oxidized thioredoxin | cytosol | - | Mfl050 | -
METSR_R2: L methionine S oxide reductase H2O2 | Hydrogen peroxide + L-Methionine → H2O + L Methionine S oxide | cytosol | - | Mfl050 | -
TRDR: thioredoxin reductase (NADPH) | H+ + NADPH + Oxidized thioredoxin → NADP+ + Reduced thioredoxin | cytosol | 1.6.4.5, 1.8.1.9 | Mfl064 | -